AGORA2 Lactobacillus iners LactinV 11V1 d: Glycerophospholipid metabolism
Organism: Lactobacillus iners LactinV 11V1 d
112 reactions and 33 genes.
Reactions are grouped by the subsystem they have in other AGORA2 strains.

1. 14-methyl-hexa-decanoyl-ACP[acyl-carrier-protein] transferase, EC 2.3.1.180
   14-methyl-hexa-decanoyl-ACP + Coenzyme A <=> acyl carrier protein + fa12coa,Anteiso-C17:0 CoA Anteisoheptadecanoyl-CoA  (cytoplasm)
   MetaNetX MNXR53361

2. 2-methylbutanoyl-CoA[acyl-carrier-protein] transferase, EC 2.3.1.180
   2-methylbutanoyl-CoA(4-) + acyl carrier protein <=> 2-methylbutanoyl-ACP,2-methylbutyryl-ACP + Coenzyme A  (cytoplasm)
   MetaNetX MNXR53357

3. 15-methyl-hexa-decanoyl-ACP[acyl-carrier-protein] transferase, EC 2.3.1.180
   15-methyl-hexa-decanoyl-ACP + Coenzyme A <=> acyl carrier protein + fa11coa, Iso-C17:0 CoA Isoheptadecanoyl-CoA  (cytoplasm)
   MetaNetX MNXR53363

4. 3-methylbutanoyl-CoA[acyl-carrier-protein] transferase, EC 2.3.1.180
   acyl carrier protein + Isovaleryl-CoA <=> 3-methylbutanoyl-ACP,isovaleryl-ACP + Coenzyme A  (cytoplasm)
   MetaNetX MNXR53358

5. isoheptadecanoyl-1-acylglycerol-3-phosphate O-acyltransferase, EC 2.3.1.51
   1-isoheptadecanoyl-sn-glycerol 3-phosphate (15-methyl-hexadecanoyl, iso-C17) + fa11coa, Iso-C17:0 CoA Isoheptadecanoyl-CoA => Coenzyme A + 1,2-diisoheptadecanoyl-sn-glycerol 3-phosphate (15-methyl-hexadecanoyl, iso-C17)  (cytoplasm)
   Genes: G6Z82_RS02595 or HMPREF9214_RS05600
   MetaNetX MNXR28672

6. isoheptadecanoyl-phosphatidate cytidylyltransferase, EC 2.7.7.41
   CTP + proton + 1,2-diisoheptadecanoyl-sn-glycerol 3-phosphate (15-methyl-hexadecanoyl, iso-C17) => CDP-1,2-diisoheptadecanoylglycerol (15-methyl-hexadecanoyl, iso-C17) + Diphosphate  (cytoplasm)
   Genes: HMPREF9214_RS05565 or G6Z82_RS02630
   MetaNetX MNXR80501

7. isoheptadecanoyl-CDPdiacylglycerolsn-glycerol-3-phosphate 3-phosphatidyltransferase, EC 2.7.8.5
   CDP-1,2-diisoheptadecanoylglycerol (15-methyl-hexadecanoyl, iso-C17) + Glycerol 3-phosphate => CMP + proton + Phosphatidylglycerophosphate (15-methyl-hexadecanoyl, iso-C17)  (cytoplasm)
   Genes: HMPREF9214_RS00045 or WP_006730064.1
   MetaNetX MNXR28716

8. isoheptadecanoyl-Phosphatidylglycerophosphate phosphohydrolase, EC 3.1.3.27
   Water + Phosphatidylglycerophosphate (15-methyl-hexadecanoyl, iso-C17) => Phosphatidylglycerol (15-methyl-hexadecanoyl, iso-C17) + hydrogenphosphate  (cytoplasm)
   MetaNetX MNXR28722

9. isoheptadecanoyl-cardiolipin synthase, EC 2.7.8.-
   2 Phosphatidylglycerol (15-methyl-hexadecanoyl, iso-C17) <=> cardiolipin (15-methyl-hexadecanoyl, iso-C17) + Glycerol  (cytoplasm)
   Genes: HMPREF9214_RS05010
   MetaNetX MNXR80556

10. myristoyl-cardiolipin synthase, EC 2.7.8.-
   2 Phosphatidylglycerol (ditetradecanoyl, n-C14:0) <=> cardiolipin (tetratetradecanoyl, n-C14:0) + Glycerol  (cytoplasm)
   Genes: HMPREF9214_RS05010
   MetaNetX MNXR94338

11. palmitoyl-cardiolipin synthase, EC 2.7.8.-
   2 Phosphatidylglycerol (dihexadecanoyl, n-C16:0) <=> cardiolipin (tetrahexadecanoyl, n-C16:0) + Glycerol  (cytoplasm)
   Genes: HMPREF9214_RS05010
   MetaNetX MNXR80553

12. stearoyl-cardiolipin synthase, EC 2.7.8.-
   2 Phosphatidylglycerol (dioctadecanoyl, n-C18:0) <=> cardiolipin (tetraoctadecanoyl, n-C18:0) + Glycerol  (cytoplasm)
   Genes: HMPREF9214_RS05010
   MetaNetX MNXR80555

13. anteisopentadecanoyl-cardiolipin synthase, EC 2.7.8.-
   2 Phosphatidylglycerol (12-methyl-tetradecanoyl, anteiso-C15) <=> cardiolipin (12-methyl-tetradecanoyl, anteiso-C15) + Glycerol  (cytoplasm)
   Genes: HMPREF9214_RS05010
   MetaNetX MNXR80560

14. anteisoheptadecanoyl-cardiolipin synthase, EC 2.7.8.-
   2 Phosphatidylglycerol (14-methyl-hexadecanoyl, anteiso-C17) <=> cardiolipin (14-methyl-hexadecanoyl, anteiso-C17) + Glycerol  (cytoplasm)
   Genes: HMPREF9214_RS05010
   MetaNetX MNXR80557

15. isotetradecanoyl-cardiolipin synthase, EC 2.7.8.-
   2 Phosphatidylglycerol (12-methyltridecanoyl, iso-C14) <=> cardiolipin (12-methyl-tridecanoyl, iso-C14) + Glycerol  (cytoplasm)
   Genes: HMPREF9214_RS05010
   MetaNetX MNXR80558

16. isopentadecanoyl-cardiolipin synthase, EC 2.7.8.-
   2 Phosphatidylglycerol (13-methyltetradecanoyl, iso-C15) <=> cardiolipin (13-methyl-tetradecanoyl, iso-C15) + Glycerol  (cytoplasm)
   Genes: HMPREF9214_RS05010
   MetaNetX MNXR80559

17. isohexadecanoyl-cardiolipin synthase, EC 2.7.8.-
   2 Phosphatidylglycerol (14-methylpentadecanoyl, iso-C16) <=> cardiolipin (14-methyl-pentadecanoyl, iso-C16) + Glycerol  (cytoplasm)
   Genes: HMPREF9214_RS05010
   MetaNetX MNXR80561

18. Glycerol Kinase, EC 2.7.1.30
   ATP + Glycerol => ADP + Glycerol 3-phosphate + proton  (cytoplasm)
   Genes: HMPREF9214_RS03060 or WP_006729375.1
   Rhea 21647; KEGG R00847; MetaNetX MNXR100348

19. glycerol-3-phosphate acyltransferase (C12:0), EC 2.3.1.15
   Dodecanoyl-ACP (n-C12:0ACP) + Glycerol 3-phosphate => 1-acyl-sn-glycerol 3-phosphate(2-) + acyl carrier protein  (cytoplasm)
   Genes: unknown gene and HMPREF9214_RS04410
   MetaNetX MNXR55513

20. 1-tetradecanoyl-sn-glycerol 3-phosphate O-acyltransferase (n-C12:0), EC 2.3.1.51
   1-acyl-sn-glycerol 3-phosphate(2-) + Dodecanoyl-ACP (n-C12:0ACP) => acyl carrier protein + 1,2-didodecanoyl-sn-glycerol 3-phosphate  (cytoplasm)
   Genes: HMPREF9214_RS05600 or G6Z82_RS02595
   MetaNetX MNXR68311

21. CDP-diacylglycerol synthetase (n-C12:0), EC 2.7.7.41
   CTP + proton + 1,2-didodecanoyl-sn-glycerol 3-phosphate => CDP-1,2-didodecanoylglycerol + Diphosphate  (cytoplasm)
   Genes: G6Z82_RS02630 or HMPREF9214_RS05565
   MetaNetX MNXR68647

22. Phosphatidylglycerol synthase (n-C12:0), EC 2.7.8.5
   CDP-1,2-didodecanoylglycerol + Glycerol 3-phosphate => CMP + proton + Phosphatidylglycerophosphate (didodecanoyl, n-C12:0)  (cytoplasm)
   Genes: HMPREF9214_RS00045 or WP_006730064.1
   MetaNetX MNXR69692

23. glycerol-3-phosphate acyltransferase (C14:0), EC 2.3.1.15
   Glycerol 3-phosphate + Myristoyl-ACP (n-C14:0ACP) => 1-tetradecanoyl-sn-glycerol 3-phosphate + acyl carrier protein  (cytoplasm)
   Genes: unknown gene and HMPREF9214_RS04410
   MetaNetX MNXR69065

24. myristoyl-1-acylglycerol-3-phosphate O-acyltransferase, EC 2.3.1.51
   1-tetradecanoyl-sn-glycerol 3-phosphate + Tetradecanoyl-CoA (n-C14:0CoA) => Coenzyme A + 1,2-ditetradecanoyl-sn-glycerol 3-phosphate  (cytoplasm)
   Genes: HMPREF9214_RS05600 or G6Z82_RS02595
   MetaNetX MNXR94333

25. CDP-diacylglycerol synthetase (n-C14:0), EC 2.7.7.41
   CTP + proton + 1,2-ditetradecanoyl-sn-glycerol 3-phosphate => CDP-1,2-ditetradecanoylglycerol + Diphosphate  (cytoplasm)
   Genes: G6Z82_RS02630 or HMPREF9214_RS05565
   MetaNetX MNXR82152

26. Phosphatidylglycerol synthase (n-C14:0), EC 2.7.8.5
   CDP-1,2-ditetradecanoylglycerol + Glycerol 3-phosphate => CMP + proton + Phosphatidylglycerophosphate (ditetradecanoyl, n-C14:0)  (cytoplasm)
   Genes: HMPREF9214_RS00045 or WP_006730064.1
   MetaNetX MNXR69693

27. 1-tetradecanoyl-sn-glycerol 3-phosphate O-acyltransferase (n-C14:0), EC 2.3.1.51
   1-tetradecanoyl-sn-glycerol 3-phosphate + Myristoyl-ACP (n-C14:0ACP) => acyl carrier protein + 1,2-ditetradecanoyl-sn-glycerol 3-phosphate  (cytoplasm)
   Genes: G6Z82_RS02595 or HMPREF9214_RS05600
   MetaNetX MNXR81582

28. glycerol-3-phosphate acyltransferase (C14:1), EC 2.3.1.15
   Glycerol 3-phosphate + cis-tetradec-7-enoyl-[acyl-carrier protein] (n-C14:1) => 1-tetradec-7-enoyl-sn-glycerol 3-phosphate + acyl carrier protein  (cytoplasm)
   Genes: unknown gene and HMPREF9214_RS04410
   MetaNetX MNXR69066

29. 1-tetradec-7-enoyl-sn-glycerol 3-phosphate O-acyltransferase (n-C14:1), EC 2.3.1.51
   1-tetradec-7-enoyl-sn-glycerol 3-phosphate + cis-tetradec-7-enoyl-[acyl-carrier protein] (n-C14:1) => acyl carrier protein + 1,2-ditetradec-7-enoyl-sn-glycerol 3-phosphate  (cytoplasm)
   Genes: G6Z82_RS02595 or HMPREF9214_RS05600
   MetaNetX MNXR68313

30. CDP-diacylglycerol synthetase (n-C14:1), EC 2.7.7.41
   CTP + proton + 1,2-ditetradec-7-enoyl-sn-glycerol 3-phosphate => CDP-1,2-ditetradec-7-enoylglycerol + Diphosphate  (cytoplasm)
   Genes: G6Z82_RS02630 or HMPREF9214_RS05565
   MetaNetX MNXR68649

31. Phosphatidylglycerol synthase (n-C14:1), EC 2.7.8.5
   CDP-1,2-ditetradec-7-enoylglycerol + Glycerol 3-phosphate => CMP + proton + Phosphatidylglycerophosphate (ditetradec-7-enoyl, n-C14:1)  (cytoplasm)
   Genes: HMPREF9214_RS00045 or WP_006730064.1
   MetaNetX MNXR69694

32. glycerol-3-phosphate acyltransferase (C16:0), EC 2.3.1.15
   Glycerol 3-phosphate + Palmitoyl-ACP (n-C16:0ACP) => 1-hexadecanoyl-sn-glycerol 3-phosphate + acyl carrier protein  (cytoplasm)
   Genes: unknown gene and HMPREF9214_RS04410
   MetaNetX MNXR69067

33. palmitoyl-1-acylglycerol-3-phosphate O-acyltransferase, EC 2.3.1.51
   1-hexadecanoyl-sn-glycerol 3-phosphate + Palmitoyl-CoA (n-C16:0CoA) => Coenzyme A + 1,2-dihexadecanoyl-sn-glycerol 3-phosphate  (cytoplasm)
   Genes: G6Z82_RS02595 or HMPREF9214_RS05600
   MetaNetX MNXR94332

34. CDP-diacylglycerol synthetase (n-C16:0), EC 2.7.7.41
   CTP + proton + 1,2-dihexadecanoyl-sn-glycerol 3-phosphate => CDP-1,2-dihexadecanoylglycerol + Diphosphate  (cytoplasm)
   Genes: HMPREF9214_RS05565 or G6Z82_RS02630
   MetaNetX MNXR82153

35. Phosphatidylglycerol synthase (n-C16:0), EC 2.7.8.5
   CDP-1,2-dihexadecanoylglycerol + Glycerol 3-phosphate => CMP + proton + Phosphatidylglycerophosphate (dihexadecanoyl, n-C16:0)  (cytoplasm)
   Genes: HMPREF9214_RS00045 or WP_006730064.1
   MetaNetX MNXR69695

36. 1-hexadecanoyl-sn-glycerol 3-phosphate O-acyltransferase (n-C16:0), EC 2.3.1.51
   1-hexadecanoyl-sn-glycerol 3-phosphate + Palmitoyl-ACP (n-C16:0ACP) => acyl carrier protein + 1,2-dihexadecanoyl-sn-glycerol 3-phosphate  (cytoplasm)
   Genes: G6Z82_RS02595 or HMPREF9214_RS05600
   MetaNetX MNXR81583

37. glycerol-3-phosphate acyltransferase (C16:1), EC 2.3.1.15
   Glycerol 3-phosphate + cis-hexadec-9-enoyl-[acyl-carrier protein] (n-C16:1) => 1-hexadec-9-enoyl-sn-glycerol 3-phosphate + acyl carrier protein  (cytoplasm)
   Genes: unknown gene and HMPREF9214_RS04410
   MetaNetX MNXR82925

38. 1-hexadec-7-enoyl-sn-glycerol 3-phosphate O-acyltransferase (n-C16:1), EC 2.3.1.51
   1-hexadec-9-enoyl-sn-glycerol 3-phosphate + cis-hexadec-9-enoyl-[acyl-carrier protein] (n-C16:1) => acyl carrier protein + 1,2-dihexadec-9-enoyl-sn-glycerol 3-phosphate  (cytoplasm)
   Genes: G6Z82_RS02595 or HMPREF9214_RS05600
   MetaNetX MNXR81585

39. CDP-diacylglycerol synthetase (n-C16:1), EC 2.7.7.41
   CTP + proton + 1,2-dihexadec-9-enoyl-sn-glycerol 3-phosphate => CDP-1,2-dihexadec-9-enoylglycerol + Diphosphate  (cytoplasm)
   Genes: HMPREF9214_RS05565 or G6Z82_RS02630
   MetaNetX MNXR68652

40. Phosphatidylglycerol synthase (n-C16:1), EC 2.7.8.5
   CDP-1,2-dihexadec-9-enoylglycerol + Glycerol 3-phosphate => CMP + proton + Phosphatidylglycerophosphate (dihexadec-9-enoyl, n-C16:1)  (cytoplasm)
   Genes: WP_006730064.1 or HMPREF9214_RS00045
   MetaNetX MNXR69697

41. glycerol-3-phosphate acyltransferase (C18:0), EC 2.3.1.15
   Glycerol 3-phosphate + Octadecanoyl-ACP (n-C18:0ACP) => 1-octadecanoyl-sn-glycerol 3-phosphate + acyl carrier protein  (cytoplasm)
   Genes: HMPREF9214_RS04410 and unknown gene
   MetaNetX MNXR82926

42. stearoyl-1-acylglycerol-3-phosphate O-acyltransferase, EC 2.3.1.51
   1-octadecanoyl-sn-glycerol 3-phosphate + Stearoyl-CoA (n-C18:0CoA) => Coenzyme A + 1,2-dioctadecanoyl-sn-glycerol 3-phosphate  (cytoplasm)
   Genes: G6Z82_RS02595 or HMPREF9214_RS05600
   MetaNetX MNXR94334

43. CDP-diacylglycerol synthetase (n-C18:0), EC 2.7.7.41
   CTP + proton + 1,2-dioctadecanoyl-sn-glycerol 3-phosphate => CDP-1,2-dioctadecanoylglycerol + Diphosphate  (cytoplasm)
   Genes: G6Z82_RS02630 or HMPREF9214_RS05565
   MetaNetX MNXR82154

44. Phosphatidylglycerol synthase (n-C18:0), EC 2.7.8.5
   CDP-1,2-dioctadecanoylglycerol + Glycerol 3-phosphate => CMP + proton + Phosphatidylglycerophosphate (dioctadecanoyl, n-C18:0)  (cytoplasm)
   Genes: HMPREF9214_RS00045 or WP_006730064.1
   MetaNetX MNXR69698

45. phosphatidylglycerol phosphate phosphatase (n-C18:0), EC 3.1.3.27
   Water + Phosphatidylglycerophosphate (dioctadecanoyl, n-C18:0) => Phosphatidylglycerol (dioctadecanoyl, n-C18:0) + hydrogenphosphate  (cytoplasm)
   MetaNetX MNXR69686

46. Phosphatidylserine syntase (n-C18:0), EC 2.7.8.8
   CDP-1,2-dioctadecanoylglycerol + L-serine => CMP + proton + phosphatidylserine (dioctadecanoyl, n-C18:0)  (cytoplasm)
   MetaNetX MNXR69817

47. Phosphatidylserine decarboxylase (n-C18:0), EC 4.1.1.65
   proton + phosphatidylserine (dioctadecanoyl, n-C18:0) => Carbon dioxide + phosphatidylethanolamine (dioctadecanoyl, n-C18:0)  (cytoplasm)
   MetaNetX MNXR69806

48. 1-octadecanoyl-sn-glycerol 3-phosphate O-acyltransferase (n-C18:0), EC 2.3.1.51
   1-octadecanoyl-sn-glycerol 3-phosphate + Octadecanoyl-ACP (n-C18:0ACP) => acyl carrier protein + 1,2-dioctadecanoyl-sn-glycerol 3-phosphate  (cytoplasm)
   Genes: G6Z82_RS02595 or HMPREF9214_RS05600
   MetaNetX MNXR81586

49. glycerol-3-phosphate acyltransferase (C18:1), EC 2.3.1.15
   Glycerol 3-phosphate + cis-octadec-11-enoyl-[acyl-carrier protein] (n-C18:1) => 1-octadec-11-enoyl-sn-glycerol 3-phosphate + acyl carrier protein  (cytoplasm)
   Genes: HMPREF9214_RS04410 and unknown gene
   MetaNetX MNXR82928

50. 1-octadec-7-enoyl-sn-glycerol 3-phosphate O-acyltransferase (n-C18:1), EC 2.3.1.51
   1-octadec-11-enoyl-sn-glycerol 3-phosphate + cis-octadec-11-enoyl-[acyl-carrier protein] (n-C18:1) => acyl carrier protein + 1,2-dioctadec-11-enoyl-sn-glycerol 3-phosphate  (cytoplasm)
   Genes: G6Z82_RS02595 or HMPREF9214_RS05600
   MetaNetX MNXR81588

51. CDP-diacylglycerol synthetase (n-C18:1), EC 2.7.7.41
   CTP + proton + 1,2-dioctadec-11-enoyl-sn-glycerol 3-phosphate => CDP-1,2-dioctadec-11-enoylglycerol + Diphosphate  (cytoplasm)
   Genes: HMPREF9214_RS05565 or G6Z82_RS02630
   MetaNetX MNXR68654

52. Phosphatidylglycerol synthase (n-C18:1), EC 2.7.8.5
   CDP-1,2-dioctadec-11-enoylglycerol + Glycerol 3-phosphate => CMP + proton + Phosphatidylglycerophosphate (dioctadec-11-enoyl, n-C18:1)  (cytoplasm)
   Genes: WP_006730064.1 or HMPREF9214_RS00045
   MetaNetX MNXR69699

53. anteisopentadecanoyl-glycerol-3-phosphate O-acyltransferase, EC 2.3.1.15
   fa4coa,Anteiso-C15:0 CoA Anteisopentadecanoyl-CoA + Glycerol 3-phosphate + proton => 1-anteisopentadecanoyl-sn-glycerol 3-phosphate (12-methyl-tetradecanoyl, anteiso-C15) + Coenzyme A  (cytoplasm)
   Genes: unknown gene and HMPREF9214_RS04410
   MetaNetX MNXR28666

54. anteisopentadecanoyl-1-acylglycerol-3-phosphate O-acyltransferase, EC 2.3.1.51
   1-anteisopentadecanoyl-sn-glycerol 3-phosphate (12-methyl-tetradecanoyl, anteiso-C15) + fa4coa,Anteiso-C15:0 CoA Anteisopentadecanoyl-CoA => Coenzyme A + proton + 1,2-dianteisopentadecanoyl-sn-glycerol 3-phosphate (12-methyl-tetradecanoyl, anteiso-C15)  (cytoplasm)
   Genes: HMPREF9214_RS05600 or G6Z82_RS02595
   MetaNetX MNXR28675

55. anteisopentadecanoyl-phosphatidate cytidylyltransferase, EC 2.7.7.41
   CTP + proton + 1,2-dianteisopentadecanoyl-sn-glycerol 3-phosphate (12-methyl-tetradecanoyl, anteiso-C15) => CDP-1,2-dianteisopentadecanoylglycerol (12-methyl-tetradecanoyl, anteiso-C15) + Diphosphate  (cytoplasm)
   Genes: HMPREF9214_RS05565 or G6Z82_RS02630
   MetaNetX MNXR80505

56. anteisopentadecanoyl-CDPdiacylglycerolsn-glycerol-3-phosphate 3-phosphatidyltransferase, EC 2.7.8.5
   CDP-1,2-dianteisopentadecanoylglycerol (12-methyl-tetradecanoyl, anteiso-C15) + Glycerol 3-phosphate => CMP + proton + Phosphatidylglycerophosphate (12-methyl-tetradecanoyl, anteiso-C15)  (cytoplasm)
   Genes: HMPREF9214_RS00045 or WP_006730064.1
   MetaNetX MNXR28720

57. anteisoheptadecanoyl-glycerol-3-phosphate O-acyltransferase, EC 2.3.1.15
   fa12coa,Anteiso-C17:0 CoA Anteisoheptadecanoyl-CoA + Glycerol 3-phosphate => 1-anteisoheptadecanoyl-sn-glycerol 3-phosphate (14-methyl-hexadecanoyl, anteiso-C17) + Coenzyme A  (cytoplasm)
   Genes: unknown gene and HMPREF9214_RS04410
   MetaNetX MNXR28663

58. anteisoheptadecanoyl-1-acylglycerol-3-phosphate O-acyltransferase, EC 2.3.1.51
   1-anteisoheptadecanoyl-sn-glycerol 3-phosphate (14-methyl-hexadecanoyl, anteiso-C17) + fa12coa,Anteiso-C17:0 CoA Anteisoheptadecanoyl-CoA => Coenzyme A + 1,2-dianteisoheptadecanoyl-sn-glycerol 3-phosphate (14-methyl-hexadecanoyl, anteiso-C17)  (cytoplasm)
   Genes: HMPREF9214_RS05600 or G6Z82_RS02595
   MetaNetX MNXR28671

59. anteisoheptadecanoyl-phosphatidate cytidylyltransferase, EC 2.7.7.41
   CTP + proton + 1,2-dianteisoheptadecanoyl-sn-glycerol 3-phosphate (14-methyl-hexadecanoyl, anteiso-C17) => CDP-1,2-dianteisoheptadecanoylglycerol (14-methyl-hexadecanoyl, anteiso-C17) + Diphosphate  (cytoplasm)
   Genes: G6Z82_RS02630 or HMPREF9214_RS05565
   MetaNetX MNXR80502

60. anteisoheptadecanoyl-CDPdiacylglycerolsn-glycerol-3-phosphate 3-phosphatidyltransferase, EC 2.7.8.5
   CDP-1,2-dianteisoheptadecanoylglycerol (14-methyl-hexadecanoyl, anteiso-C17) + Glycerol 3-phosphate => CMP + proton + Phosphatidylglycerophosphate (14-methyl-hexadecanoyl, anteiso-C17)  (cytoplasm)
   Genes: HMPREF9214_RS00045 or WP_006730064.1
   MetaNetX MNXR28717

61. anteisoheptadecanoyl-Phosphatidylglycerophosphate phosphohydrolase, EC 3.1.3.27
   Water + Phosphatidylglycerophosphate (14-methyl-hexadecanoyl, anteiso-C17) => Phosphatidylglycerol (14-methyl-hexadecanoyl, anteiso-C17) + hydrogenphosphate  (cytoplasm)
   MetaNetX MNXR28723

62. anteisoheptadecanoyl-CDPdiacylglycerol-serine O-phosphatidyltransferase, EC 2.7.8.8
   CDP-1,2-dianteisoheptadecanoylglycerol (14-methyl-hexadecanoyl, anteiso-C17) + L-serine => CMP + proton + Phosphatidylserine (14-methyl-hexadecanoyl, anteiso-C17)  (cytoplasm)
   MetaNetX MNXR28684

63. anteisoheptadecanoyl-phosphatidylserine decarboxylase, EC 4.1.1.65
   proton + Phosphatidylserine (14-methyl-hexadecanoyl, anteiso-C17) => Carbon dioxide + Phosphatidylethanolamine (14-methyl-hexadecanoyl, anteiso-C17)  (cytoplasm)
   MetaNetX MNXR28690

64. isotetradecanoyl-glycerol-3-phosphate O-acyltransferase, EC 2.3.1.15
   Glycerol 3-phosphate + proton + fa1coa,Iso-C14:0 CoA Isotetradecanoyl-CoA => 1-isotetradecanoyl-sn-glycerol 3-phosphate (12-methyl-tridecanoyl, iso-C14) + Coenzyme A  (cytoplasm)
   Genes: HMPREF9214_RS04410 and unknown gene
   MetaNetX MNXR28664

65. isotetradecanoyl-1-acylglycerol-3-phosphate O-acyltransferase, EC 2.3.1.51
   1-isotetradecanoyl-sn-glycerol 3-phosphate (12-methyl-tridecanoyl, iso-C14) + fa1coa,Iso-C14:0 CoA Isotetradecanoyl-CoA => Coenzyme A + proton + 1,2-diisotetradecanoyl-sn-glycerol 3-phosphate (12-methyl-tridecanoyl, iso-C14)  (cytoplasm)
   Genes: G6Z82_RS02595 or HMPREF9214_RS05600
   MetaNetX MNXR28673

66. isotetradecanoyl-phosphatidate cytidylyltransferase, EC 2.7.7.41
   CTP + proton + 1,2-diisotetradecanoyl-sn-glycerol 3-phosphate (12-methyl-tridecanoyl, iso-C14) => CDP-1,2-diisotetradecanoylglycerol (12-methyl-tridecanoyl, iso-C14) + Diphosphate  (cytoplasm)
   Genes: G6Z82_RS02630 or HMPREF9214_RS05565
   MetaNetX MNXR80503

67. isotetradecanoyl-CDPdiacylglycerolsn-glycerol-3-phosphate 3-phosphatidyltransferase, EC 2.7.8.5
   CDP-1,2-diisotetradecanoylglycerol (12-methyl-tridecanoyl, iso-C14) + Glycerol 3-phosphate => CMP + proton + Phosphatidylglycerophosphate (12-methyltridecanoyl, iso-C14)  (cytoplasm)
   Genes: WP_006730064.1 or HMPREF9214_RS00045
   MetaNetX MNXR28718

68. isopentadecanoyl-glycerol-3-phosphate O-acyltransferase, EC 2.3.1.15
   Glycerol 3-phosphate + proton + fa3coa,Iso-C15:0 CoA Isopentadecanoyl-CoA => 1-isopentadecanoyl-sn-glycerol 3-phosphate (13-methyl-tetradecanoyl, iso-C15) + Coenzyme A  (cytoplasm)
   Genes: unknown gene and HMPREF9214_RS04410
   MetaNetX MNXR28665

69. isopentadecanoyl-1-acylglycerol-3-phosphate O-acyltransferase, EC 2.3.1.51
   1-isopentadecanoyl-sn-glycerol 3-phosphate (13-methyl-tetradecanoyl, iso-C15) + fa3coa,Iso-C15:0 CoA Isopentadecanoyl-CoA => Coenzyme A + proton + 1,2-diisopentadecanoyl-sn-glycerol 3-phosphate (13-methyl-tetradecanoyl, iso-C15)  (cytoplasm)
   Genes: G6Z82_RS02595 or HMPREF9214_RS05600
   MetaNetX MNXR28674

70. isopentadecanoyl-phosphatidate cytidylyltransferase, EC 2.7.7.41
   CTP + proton + 1,2-diisopentadecanoyl-sn-glycerol 3-phosphate (13-methyl-tetradecanoyl, iso-C15) => CDP-1,2-diisopentadecanoylglycerol (13-methyl-tetradecanoyl, iso-C15) + Diphosphate  (cytoplasm)
   Genes: HMPREF9214_RS05565 or G6Z82_RS02630
   MetaNetX MNXR80504

71. isopentadecanoyl-CDPdiacylglycerolsn-glycerol-3-phosphate 3-phosphatidyltransferase, EC 2.7.8.5
   CDP-1,2-diisopentadecanoylglycerol (13-methyl-tetradecanoyl, iso-C15) + Glycerol 3-phosphate => CMP + proton + Phosphatidylglycerophosphate (13-methyltetradecanoyl, iso-C15)  (cytoplasm)
   Genes: HMPREF9214_RS00045 or WP_006730064.1
   MetaNetX MNXR28719

72. isohexadecanoyl-glycerol-3-phosphate O-acyltransferase, EC 2.3.1.15
   Glycerol 3-phosphate + proton + fa6coa,Iso-C16:0 CoA Isohexadecanoyl-CoA => 1-isohexadecanoyl-sn-glycerol 3-phosphate (14-methyl-pentadecanoyl, iso-C16) + Coenzyme A  (cytoplasm)
   Genes: HMPREF9214_RS04410 and unknown gene
   MetaNetX MNXR28667

73. isohexadecanoyl-1-acylglycerol-3-phosphate O-acyltransferase, EC 2.3.1.51
   1-isohexadecanoyl-sn-glycerol 3-phosphate (14-methyl-pentadecanoyl, iso-C16) + fa6coa,Iso-C16:0 CoA Isohexadecanoyl-CoA => Coenzyme A + proton + 1,2-diisohexadecanoyl-sn-glycerol 3-phosphate (14-methyl-pentadecanoyl, iso-C16)  (cytoplasm)
   Genes: G6Z82_RS02595 or HMPREF9214_RS05600
   MetaNetX MNXR28676

74. isohexadecanoyl-phosphatidate cytidylyltransferase, EC 2.7.7.41
   CTP + proton + 1,2-diisohexadecanoyl-sn-glycerol 3-phosphate (14-methyl-pentadecanoyl, iso-C16) => CDP-1,2-diisohexadecanoylglycerol (14-methyl-pentadecanoyl, iso-C16) + Diphosphate  (cytoplasm)
   Genes: G6Z82_RS02630 or HMPREF9214_RS05565
   MetaNetX MNXR80506

75. isohexadecanoyl-CDPdiacylglycerolsn-glycerol-3-phosphate 3-phosphatidyltransferase, EC 2.7.8.5
   CDP-1,2-diisohexadecanoylglycerol (14-methyl-pentadecanoyl, iso-C16) + Glycerol 3-phosphate => CMP + proton + Phosphatidylglycerophosphate (14-methylpentadecanoyl, iso-C16)  (cytoplasm)
   Genes: WP_006730064.1 or HMPREF9214_RS00045
   MetaNetX MNXR28721

76. isoheptadecanoyl-glycerol-3-phosphate O-acyltransferase, EC 2.3.1.15
   Glycerol 3-phosphate + fa11coa, Iso-C17:0 CoA Isoheptadecanoyl-CoA => 1-isoheptadecanoyl-sn-glycerol 3-phosphate (15-methyl-hexadecanoyl, iso-C17) + Coenzyme A  (cytoplasm)
   Genes: HMPREF9214_RS04410 and unknown gene
   MetaNetX MNXR28662

77. glycerol-3-phosphate cytidylyltransferase, EC 2.7.7.39
   CTP + Glycerol 3-phosphate + proton => CDPglycerol + Diphosphate  (cytoplasm)
   Genes: tagD or HMPREF9214_RS03780
   MetaNetX MNXR99874

78. Glycerol-3-Phosphate Dehydrogenase (NAD), EC 1.1.1.94
   Glycerol 3-phosphate + Nicotinamide adenine dinucleotide <=> Dihydroxyacetone phosphate + proton + Nicotinamide adenine dinucleotide - reduced  (cytoplasm)
   Genes: HMPREF9214_RS03975 or HMPREF9214_RS03975
   MetaNetX MNXR2438

79. glycerol-3-phosphate dehydrogenase (NADP), EC 1.1.1.94
   Glycerol 3-phosphate + Nicotinamide adenine dinucleotide phosphate => Dihydroxyacetone phosphate + proton + Nicotinamide adenine dinucleotide phosphate - reduced  (cytoplasm)
   Genes: HMPREF9214_RS03975 or HMPREF9214_RS03975
   Rhea 11099; KEGG R00844; MetaNetX MNXR99877

80. glycerol-3-phosphate dehydrogenase (ubiquinone-8), EC 1.1.99.5
   Glycerol 3-phosphate + Ubiquinone-8 => Dihydroxyacetone phosphate + Ubiquinol-8  (cytoplasm)
   Genes: WP_006730649.1
   MetaNetX MNXR69074

81. glycerol 3 phosphate dehydrogenase FAD, EC 1.1.5.3
   Flavin adenine dinucleotide oxidized + Glycerol 3-phosphate => Dihydroxyacetone phosphate + Flavin adenine dinucleotide reduced  (cytoplasm)
   Genes: WP_006730649.1
   MetaNetX MNXR82937

82. glycerol 3 phosphate oxidase, EC 1.1.3.21
   Glycerol 3-phosphate + O2 => Dihydroxyacetone phosphate + Hydrogen peroxide  (cytoplasm)
   Genes: WP_006730487.1 or HMPREF9214_RS03055
   MetaNetX MNXR14674

83. Glycerophosphodiester glycerophosphohydrolase
   Glycerophosphodiester + Water <=> Glycerol 3-phosphate + proton + alcohol  (cytoplasm)
   Genes: WP_006730439.1

84. isoheptadecanoyl-CDPdiacylglycerol-serine O-phosphatidyltransferase, EC 2.7.8.8
   CDP-1,2-diisoheptadecanoylglycerol (15-methyl-hexadecanoyl, iso-C17) + L-serine => CMP + proton + Phosphatidylserine (15-methyl-hexadecanoyl, iso-C17)  (cytoplasm)
   MetaNetX MNXR28683

85. isoheptadecanoyl-phosphatidylserine decarboxylase, EC 4.1.1.65
   proton + Phosphatidylserine (15-methyl-hexadecanoyl, iso-C17) => Carbon dioxide + Phosphatidylethanolamine (15-methyl-hexadecanoyl, iso-C17)  (cytoplasm)
   MetaNetX MNXR28689

86. N-Acyl-L-amino-acid amidohydrolase
   N-Acyl-L-amino acid + Water <=> R total + proton + L-2-Amino acid  (cytoplasm)
   Genes: WP_006730639.1

87. CTP:D-fructose-6-phosphate 1-phosphotransferase
   CTP + D-Fructose 6-phosphate <=> CDP + D-Fructose 1,6-bisphosphate + proton  (cytoplasm)
   Genes: HMPREF9214_RS04670 or HMPREF9214_RS04675

88. diacylglycerol kinase (n-C12:0), EC 2.7.1.107
   1,2-Diacyl-sn-glycerol (didodecanoyl, n-C12:0) + ATP => ADP + proton + 1,2-didodecanoyl-sn-glycerol 3-phosphate  (cytoplasm)
   Genes: WP_006730628.1 or WP_006730724.1
   MetaNetX MNXR94179

89. diacylglycerol kinase (n-C14:0), EC 2.7.1.107
   1,2-Diacyl-sn-glycerol (ditetradecanoyl, n-C14:0) + ATP => ADP + proton + 1,2-ditetradecanoyl-sn-glycerol 3-phosphate  (cytoplasm)
   Genes: WP_006730724.1 or WP_006730628.1
   MetaNetX MNXR94180

90. diacylglycerol kinase (n-C14:1), EC 2.7.1.107
   1,2-Diacyl-sn-glycerol (ditetradec-7-enoyl, n-C14:1) + ATP => ADP + proton + 1,2-ditetradec-7-enoyl-sn-glycerol 3-phosphate  (cytoplasm)
   Genes: WP_006730724.1 or WP_006730628.1
   MetaNetX MNXR94181

91. diacylglycerol kinase (n-C16:0), EC 2.7.1.107
   1,2-Diacyl-sn-glycerol (dihexadecanoyl, n-C16:0) + ATP => ADP + proton + 1,2-dihexadecanoyl-sn-glycerol 3-phosphate  (cytoplasm)
   Genes: WP_006730724.1 or WP_006730628.1
   MetaNetX MNXR82117

92. diacylglycerol kinase (n-C16:1), EC 2.7.1.107
   1,2-Diacyl-sn-glycerol (dihexadec-9-enoyl, n-C16:1) + ATP => ADP + proton + 1,2-dihexadec-9-enoyl-sn-glycerol 3-phosphate  (cytoplasm)
   Genes: WP_006730628.1 or WP_006730724.1
   MetaNetX MNXR94182

93. diacylglycerol kinase (n-C18:0), EC 2.7.1.107
   1,2-Diacyl-sn-glycerol (dioctadecanoyl, n-C18:0) + ATP => ADP + proton + 1,2-dioctadecanoyl-sn-glycerol 3-phosphate  (cytoplasm)
   Genes: WP_006730724.1 or WP_006730628.1
   MetaNetX MNXR94183

94. diacylglycerol kinase (n-C18:1), EC 2.7.1.107
   1,2-Diacyl-sn-glycerol (dioctadec-11-enoyl, n-C18:1) + ATP => ADP + proton + 1,2-dioctadec-11-enoyl-sn-glycerol 3-phosphate  (cytoplasm)
   Genes: WP_006730628.1 or WP_006730724.1
   MetaNetX MNXR94184

95. Ethanolamine-Phosphate Cytidylyltransferase, EC 2.7.7.14
   (2-Aminoethyl)phosphonate + CTP + proton => CMP-2-aminoethylphosphonate + Diphosphate  (cytoplasm)
   Genes: HMPREF9214_RS00535

96. Glycerol 1,2-cyclic phosphate 2-glycerophosphohydrolase
   Glycerol 1,2-cyclic phosphate + Water <=> DL-Glyceryl 1-phosphate  (cytoplasm)
   Genes: WP_006730439.1

97. Glycerophosphodiester Phosphodiesterase (Glycerophosphocholine), EC 3.1.4.2, 3.1.4.46
   sn-Glycero-3-phosphocholine + Water => Choline + Glycerol 3-phosphate + proton  (cytoplasm)
   Genes: HMPREF9214_RS02460 or HMPREF9214_RS03195 or WP_006730439.1
   Rhea 16064; KEGG R01030; MetaNetX MNXR100410

98. Choline dehydrogenase (NADP)
   Choline + Nicotinamide adenine dinucleotide phosphate <=> betaine aldehyde + proton + Nicotinamide adenine dinucleotide phosphate - reduced  (cytoplasm)
   Genes: HMPREF9214_RS04250

99. Choline Kinase, EC 2.7.1.32
   ATP + Choline => ADP + choline phosphate(1-) + proton  (cytoplasm)
   Genes: WP_006730760.1 or HMPREF9214_RS04535
   Rhea 12840; KEGG R01021; MetaNetX MNXR96702

100. Glycerophosphodiester phosphodiesterase (Glycerophosphoethanolamine), EC 3.1.4.46
   sn-Glycero-3-phosphoethanolamine + Water => Ethanolamine + Glycerol 3-phosphate + proton  (cytoplasm)
   Genes: HMPREF9214_RS03195 or HMPREF9214_RS02460 or WP_006730439.1
   MetaNetX MNXR2803

101. Glycerophosphodiester phosphodiesterase (Glycerophosphoglycerol), EC 3.1.4.46
   Glycerophosphoglycerol + Water => Glycerol 3-phosphate + Glycerol + proton  (cytoplasm)
   Genes: HMPREF9214_RS03195 or HMPREF9214_RS02460
   MetaNetX MNXR69183

102. anteisoheptadecanoyl-Diacylglycerol kinase, EC 2.7.1.107
   1,2-Dianteisoheptadecanoyl-sn-glycerol + ATP => ADP + proton + 1,2-dianteisoheptadecanoyl-sn-glycerol 3-phosphate (14-methyl-hexadecanoyl, anteiso-C17)  (cytoplasm)
   Genes: WP_006730628.1 or WP_006730724.1
   MetaNetX MNXR28711

103. anteisopentadecanoyl-Diacylglycerol kinase, EC 2.7.1.107
   1,2-Dianteisopentadecanoyl-sn-glycerol + ATP => ADP + proton + 1,2-dianteisopentadecanoyl-sn-glycerol 3-phosphate (12-methyl-tetradecanoyl, anteiso-C15)  (cytoplasm)
   Genes: WP_006730628.1 or WP_006730724.1
   MetaNetX MNXR28714

104. isoheptadecanoyl-Diacylglycerol kinase, EC 2.7.1.107
   1,2-Diisoheptadecanoyl-sn-glycerol + ATP => ADP + proton + 1,2-diisoheptadecanoyl-sn-glycerol 3-phosphate (15-methyl-hexadecanoyl, iso-C17)  (cytoplasm)
   Genes: WP_006730628.1 or WP_006730724.1
   MetaNetX MNXR28710

105. isohexadecanoyl-Diacylglycerol kinase, EC 2.7.1.107
   1,2-Diisohexadecanoyl-sn-glycerol + ATP => ADP + proton + 1,2-diisohexadecanoyl-sn-glycerol 3-phosphate (14-methyl-pentadecanoyl, iso-C16)  (cytoplasm)
   Genes: WP_006730628.1 or WP_006730724.1
   MetaNetX MNXR28715

106. isopentadecanoyl-Diacylglycerol kinase, EC 2.7.1.107
   1,2-Diisopentadecanoyl-sn-glycerol + ATP => ADP + proton + 1,2-diisopentadecanoyl-sn-glycerol 3-phosphate (13-methyl-tetradecanoyl, iso-C15)  (cytoplasm)
   Genes: WP_006730724.1 or WP_006730628.1
   MetaNetX MNXR28713

107. isotetradecanoyl-Diacylglycerol kinase, EC 2.7.1.107
   1,2-Diisotetradecanoyl-sn-glycerol + ATP => ADP + proton + 1,2-diisotetradecanoyl-sn-glycerol 3-phosphate (12-methyl-tridecanoyl, iso-C14)  (cytoplasm)
   Genes: WP_006730628.1 or WP_006730724.1
   MetaNetX MNXR28712

108. Lysolecithin 2,3-acylmutase
   2-Acyl-Sn-Glycero-3-Phosphocholine <=> lysophosphatidylcholine  (cytoplasm)
   Genes: HMPREF9214_RS04140 or WP_006730692.1

109. Malonyl-ACP synthase
   Acetoacetyl-ACP + Carbon dioxide + Coenzyme A => Acetyl-CoA + proton + Malonyl-[acyl-carrier protein]  (cytoplasm)
   MetaNetX MNXR3153

110. apolipoprotein N acyl transferase, EC 2.3.1.-
   Acetyl-CoA + Water + 2,3,4,5-Tetrahydrodipicolinate <=> N Acetyl L 2 amino 6 oxopimelate + Coenzyme A  (cytoplasm)
   Genes: 879300.3.662.peg
   MetaNetX MNXR7835

111. Phosphoethanolamine Cytidyltransferase, EC 2.7.7.14
   CTP + O-phosphonatoethanaminium(1-) + proton => CDP-ethanolamine(1-) + Diphosphate  (cytoplasm)
   Genes: HMPREF9214_RS00535
   Rhea 24595; KEGG R02038; MetaNetX MNXR102498

112. Alkyl Acylglycerol Phosphoethanolamine Transferase
   1-alkyl 2-acylglycerol + CDP-ethanolamine(1-) + proton => 1-alkyl 2-acylglycerol 3-phosphoethanolamine + CMP + Water  (cytoplasm)
   Genes: HMPREF9214_RS00930 or WP_006730162.1